Fatty Acid Degradation in an organism or community that the file does not name
Subsystem of Acidobacteriota (hariszaf/metabolic_toy_model), a genome-scale metabolic model of an organism or community that the file does not name. It holds 10 reactions and 5 genes.
The model file names no subsystems; reactions are grouped by the subsystem or pathway that their identifiers have in BiGG, VMH, KEGG or MetaCyc, so a group may be only a fragment of its pathway.

1. Octanoyl-CoA:oxygen 2-oxidoreductase (rxn02679_c0), EC 1.3.3.6, 1.3.99.-, 1.3.99.13
   FAD + H+ + Octanoyl-CoA ⇌ FADH2 + (2E)-Octenoyl-CoA  (cytosol)
   Genes: ENSB:sN3MiKuhX8shWWK or ENSB:Pgi-U2bhDl8Left

2. (S)-3-Hydroxybutanoyl-CoA:NAD+ oxidoreductase (rxn01451_c0), EC 1.1.1.211, 1.1.1.35
   NAD + (S)-3-Hydroxybutyryl-CoA ⇌ NADH + H+ + Acetoacetyl-CoA  (cytosol)
   Genes: ENSB:_NcHfPZYriibhXy

3. Acetyl-CoA:acetyl-CoA C-acetyltransferase (rxn00178_c0), EC 2.3.1.9
   2 Acetyl-CoA ⇌ CoA + Acetoacetyl-CoA  (cytosol)
   Genes: ENSB:SYd7G5jOU3B1U7p or ENSB:SYd7G5jOU3B1U7p

4. Lauroyl-CoA:(acceptor) 2,3-oxidoreductase (rxn02720_c0), EC 1.3.3.6, 1.3.99.-, 1.3.99.13
   FAD + H+ + Lauroyl-CoA ⇌ FADH2 + (2E)-Dodecenoyl-CoA  (cytosol)
   Genes: ENSB:sN3MiKuhX8shWWK or ENSB:Pgi-U2bhDl8Left

5. Decanoyl-CoA:(acceptor) 2,3-oxidoreductase (rxn03253_c0), EC 1.3.3.6, 1.3.99.-, 1.3.99.13
   FAD + H+ + Decanoyl-CoA ⇌ FADH2 + (2E)-Decenoyl-CoA  (cytosol)
   Genes: ENSB:sN3MiKuhX8shWWK or ENSB:Pgi-U2bhDl8Left

6. Glutaryl-CoA:(acceptor) 2,3-oxidoreductase (decarboxylating) (rxn01802_c0), EC 1.3.99.7
   FAD + H+ + Glutaryl-CoA → CO2 + Crotonyl-CoA + FADH2  (cytosol)
   Genes: ENSB:Y0rlX36ZK5gk3yr

7. Butanoyl-CoA:oxygen 2-oxidoreductase (rxn00872_c0), EC 1.3.3.6, 1.3.8.1, 1.3.99.-
   Crotonyl-CoA + FADH2 → FAD + H+ + Butyryl-CoA  (cytosol)
   Genes: ENSB:sN3MiKuhX8shWWK or ENSB:Pgi-U2bhDl8Left

8. (S)-3-Hydroxybutanoyl-CoA hydro-lyase (rxn02167_c0), EC 4.2.1.-, 4.2.1.17, 4.2.1.55
   (S)-3-Hydroxybutyryl-CoA ⇌ H2O + Crotonyl-CoA  (cytosol)
   Genes: ENSB:_NcHfPZYriibhXy

9. Palmitoyl-CoA:oxygen 2-oxidoreductase (rxn00946_c0), EC 1.3.3.6, 1.3.8.9, 1.3.99.-
   FAD + H+ + Palmitoyl-CoA ⇌ FADH2 + (2E)-Hexadecenoyl-CoA  (cytosol)
   Genes: ENSB:sN3MiKuhX8shWWK or ENSB:Pgi-U2bhDl8Left

10. Hexanoyl-CoA:(acceptor) 2,3-oxidoreductase (rxn03251_c0), EC 1.3.3.6, 1.3.8.1, 1.3.99.-
   FAD + H+ + Hexanoyl-CoA ⇌ FADH2 + (2E)-Hexenoyl-CoA  (cytosol)
   Genes: ENSB:sN3MiKuhX8shWWK or ENSB:Pgi-U2bhDl8Left